One subsystem of Model Exported from COBRA Toolbox (hongzhonglu/yeast_GEM_multi_omics_analysis), a genome-scale metabolic model of Saccharomyces cerevisiae S288C: 155 reactions and 27 genes.

reaction | equation | compartment | EC | gene rule | PMID
alcohol dehydrogenase (glycerol, NADP) | D-glyceraldehyde + H+ + NADPH => glycerol + NADP(+) | cytoplasm | - | YPR1 [YDR368W] or GRE3 [YHR104W] | -
glycerol dehydrogenase (NADP-dependent) | glycerol + NADP(+) => glycerone + H+ + NADPH | cytoplasm | - | GCY1 [YOR120W] | -
dihydroxyacetone kinase | ATP + glycerone => ADP + dihydroxyacetone phosphate + H+ | cytoplasm | - | DAK2 [YFL053W] or DAK1 [YML070W] | -
glycerol-3-phosphatase | glycerol 3-phosphate + H2O => glycerol + phosphate | cytoplasm | - | GPP2 [YER062C] or GPP1 [YIL053W] | -
glycerol-3-phosphate acyltransferase (16:0), ER membrane | 2 H+ + palmitoyl-CoA + glycerol 3-phosphate => CoA + 1-acyl-sn-glycerol 3-phosphate (16:0) | cytoplasm | - | SCT1 [YBL011W] or GPT2 [YKR067W] | -
1-acyl-sn-glycerol-3-phosphate acyltransferase (1-16:0, 2-16:1), ER membrane | palmitoleoyl-CoA(4-) + 1-acyl-sn-glycerol 3-phosphate (16:0) => CoA + phosphatidate (1-16:0, 2-16:1) | cytoplasm | - | ALE1 [YOR175C] | -
PA phosphatase (1-16:0, 2-16:1), ER membrane | H2O + phosphatidate (1-16:0, 2-16:1) => 2 H+ + phosphate + diglyceride (1-16:0, 2-16:1) | cytoplasm | - | PAH1 [YMR165C] | -
PE (1-16:0, 2-16:1) diacylglycerol (1-16:0, 2-16:1) acyltransferase, ER membrane | diglyceride (1-16:0, 2-16:1) + phosphatidylethanolamine (1-16:0, 2-16:1) <=> triglyceride (1-16:0, 2-16:1, 3-16:1) + 1-acylglycerophosphoethanolamine (16:0) | cytoplasm | - | LRO1 [YNR008W] | -
PC (1-18:1, 2-16:1) diacylglycerol (1-16:0, 2-16:1) acyltransferase, ER membrane | diglyceride (1-16:0, 2-16:1) + phosphatidylcholine (1-18:1, 2-16:1) <=> triglyceride (1-16:0, 2-16:1, 3-16:1) + 1-acylglycerophosphocholine (18:1) | cytoplasm | - | LRO1 [YNR008W] | -
PE (1-16:0, 2-18:1) diacylglycerol (1-18:0, 2-18:1) acyltransferase, ER membrane | diglyceride (1-18:0, 2-18:1) + phosphatidylethanolamine (1-16:0, 2-18:1) <=> triglyceride (1-18:0, 2-18:1, 3-18:1) + 1-acylglycerophosphoethanolamine (16:0) | cytoplasm | - | LRO1 [YNR008W] | -
1-acyl-sn-glycerol-3-phosphate acyltransferase (1-16:0, 2-18:1), ER membrane | oleoyl-CoA + 1-acyl-sn-glycerol 3-phosphate (16:0) => CoA + phosphatidate (1-16:0, 2-18:1) | cytoplasm | - | SLC1 [YDL052C] or ALE1 [YOR175C] | -
PA phosphatase (1-16:0, 2-18:1), ER membrane | H2O + phosphatidate (1-16:0, 2-18:1) => 2 H+ + phosphate + diglyceride (1-16:0, 2-18:1) | cytoplasm | - | PAH1 [YMR165C] | -
glycerol-3-phosphate acyltransferase (16:1), ER membrane | 2 H+ + palmitoleoyl-CoA(4-) + glycerol 3-phosphate => CoA + 1-acyl-sn-glycerol 3-phosphate (16:1) | cytoplasm | - | SCT1 [YBL011W] or GPT2 [YKR067W] | -
1-acyl-sn-glycerol-3-phosphate acyltransferase (1-16:1, 2-16:1), ER membrane | palmitoleoyl-CoA(4-) + 1-acyl-sn-glycerol 3-phosphate (16:1) => CoA + phosphatidate (1-16:1, 2-16:1) | cytoplasm | - | ALE1 [YOR175C] | -
PA phosphatase (1-16:1, 2-16:1), ER membrane | H2O + phosphatidate (1-16:1, 2-16:1) => 2 H+ + phosphate + diglyceride (1-16:1, 2-16:1) | cytoplasm | - | PAH1 [YMR165C] | -
diacylglycerol acyltransferase (1-16:1, 2-16:1, 3-16:1), ER membrane | palmitoleoyl-CoA(4-) + diglyceride (1-16:1, 2-16:1) => CoA + triglyceride (1-16:1, 2-16:1, 3-16:1) | cytoplasm | - | ARE1 [YCR048W] or ARE2 [YNR019W] or DGA1 [YOR245C] | -
1-acyl-sn-glycerol-3-phosphate acyltransferase (1-16:1, 2-18:1), ER membrane | oleoyl-CoA + 1-acyl-sn-glycerol 3-phosphate (16:1) => CoA + phosphatidate (1-16:1, 2-18:1) | cytoplasm | - | SLC1 [YDL052C] or ALE1 [YOR175C] | -
PA phosphatase (1-16:1, 2-18:1), ER membrane | H2O + phosphatidate (1-16:1, 2-18:1) => 2 H+ + phosphate + diglyceride (1-16:1, 2-18:1) | cytoplasm | - | PAH1 [YMR165C] | -
glycerol-3-phosphate acyltransferase (18:0), ER membrane | 2 H+ + stearoyl-CoA + glycerol 3-phosphate => CoA + 1-acyl-sn-glycerol 3-phosphate (18:0) | cytoplasm | - | GPT2 [YKR067W] | -
1-acyl-sn-glycerol-3-phosphate acyltransferase (1-18:0, 2-16:1), ER membrane | palmitoleoyl-CoA(4-) + 1-acyl-sn-glycerol 3-phosphate (18:0) => CoA + phosphatidate (1-18:0, 2-16:1) | cytoplasm | - | ALE1 [YOR175C] | -
PA phosphatase (1-18:0, 2-16:1), ER membrane | H2O + phosphatidate (1-18:0, 2-16:1) => 2 H+ + phosphate + diglyceride (1-18:0, 2-16:1) | cytoplasm | - | PAH1 [YMR165C] | -
1-acyl-sn-glycerol-3-phosphate acyltransferase (1-18:0, 2-18:1), ER membrane | oleoyl-CoA + 1-acyl-sn-glycerol 3-phosphate (18:0) => CoA + phosphatidate (1-18:0, 2-18:1) | cytoplasm | - | SLC1 [YDL052C] or ALE1 [YOR175C] | -
PA phosphatase (1-18:0, 2-18:1), ER membrane | H2O + phosphatidate (1-18:0, 2-18:1) => 2 H+ + phosphate + diglyceride (1-18:0, 2-18:1) | cytoplasm | - | PAH1 [YMR165C] | -
glycerol-3-phosphate acyltransferase (18:1), ER membrane | 2 H+ + oleoyl-CoA + glycerol 3-phosphate => CoA + 1-acyl-sn-glycerol 3-phosphate (18:1) | cytoplasm | - | GPT2 [YKR067W] | -
1-acyl-sn-glycerol-3-phosphate acyltransferase (1-18:1, 2-16:1), ER membrane | palmitoleoyl-CoA(4-) + 1-acyl-sn-glycerol 3-phosphate (18:1) => CoA + phosphatidate (1-18:1, 2-16:1) | cytoplasm | - | ALE1 [YOR175C] | -
PA phosphatase (1-18:1, 2-16:1), ER membrane | H2O + phosphatidate (1-18:1, 2-16:1) => 2 H+ + phosphate + diglyceride (1-18:1, 2-16:1) | cytoplasm | - | PAH1 [YMR165C] | -
1-acyl-sn-glycerol-3-phosphate acyltransferase (1-18:1, 2-18:1), ER membrane | oleoyl-CoA + 1-acyl-sn-glycerol 3-phosphate (18:1) => CoA + phosphatidate (1-18:1, 2-18:1) | cytoplasm | - | SLC1 [YDL052C] or ALE1 [YOR175C] | -
PA phosphatase (1-18:1, 2-18:1), ER membrane | H2O + phosphatidate (1-18:1, 2-18:1) => 2 H+ + phosphate + diglyceride (1-18:1, 2-18:1) | cytoplasm | - | PAH1 [YMR165C] | -
dihydroxyacetone phosphate acyltransferase (16:0), ER membrane | 2 H+ + palmitoyl-CoA + dihydroxyacetone phosphate => CoA + acylglycerone phosphate (16:0) | cytoplasm | - | SCT1 [YBL011W] or GPT2 [YKR067W] | -
dihydroxyacetone phosphate acyltransferase (16:1), ER membrane | 2 H+ + palmitoleoyl-CoA(4-) + dihydroxyacetone phosphate => CoA + acylglycerone phosphate (16:1) | cytoplasm | - | SCT1 [YBL011W] or GPT2 [YKR067W] | -
dihydroxyacetone phosphate acyltransferase (18:0), ER membrane | 2 H+ + stearoyl-CoA + dihydroxyacetone phosphate => CoA + acylglycerone phosphate (18:0) | cytoplasm | - | GPT2 [YKR067W] | -
dihydroxyacetone phosphate acyltransferase (18:1), ER membrane | 2 H+ + oleoyl-CoA + dihydroxyacetone phosphate => CoA + acylglycerone phosphate (18:1) | cytoplasm | - | GPT2 [YKR067W] | -
glycerol-3-phosphate acyltransferase (16:0), lipid particle | glycerol 3-phosphate + 2 H+ + palmitoyl-CoA => CoA + 1-acyl-sn-glycerol 3-phosphate (16:0) | cytoplasm | - | GPT2 [YKR067W] | -
1-acyl-sn-glycerol-3-phosphate acyltransferase (1-16:0, 2-18:1), lipid particle | oleoyl-CoA + 1-acyl-sn-glycerol 3-phosphate (16:0) => CoA + phosphatidate (1-16:0, 2-18:1) | cytoplasm | - | SLC1 [YDL052C] or TGL4 [YKR089C] or TGL5 [YOR081C] | -
glycerol-3-phosphate acyltransferase (16:1), lipid particle | glycerol 3-phosphate + 2 H+ + palmitoleoyl-CoA(4-) => CoA + 1-acyl-sn-glycerol 3-phosphate (16:1) | cytoplasm | - | GPT2 [YKR067W] | -
1-acyl-sn-glycerol-3-phosphate acyltransferase (1-16:1, 2-18:1), lipid particle | oleoyl-CoA + 1-acyl-sn-glycerol 3-phosphate (16:1) => CoA + phosphatidate (1-16:1, 2-18:1) | cytoplasm | - | SLC1 [YDL052C] or TGL4 [YKR089C] or TGL5 [YOR081C] | -
glycerol-3-phosphate acyltransferase (18:0), lipid particle | glycerol 3-phosphate + 2 H+ + stearoyl-CoA => CoA + 1-acyl-sn-glycerol 3-phosphate (18:0) | cytoplasm | - | GPT2 [YKR067W] | -
1-acyl-sn-glycerol-3-phosphate acyltransferase (1-18:0, 2-18:1), lipid particle | oleoyl-CoA + 1-acyl-sn-glycerol 3-phosphate (18:0) => CoA + phosphatidate (1-18:0, 2-18:1) | cytoplasm | - | SLC1 [YDL052C] or TGL4 [YKR089C] or TGL5 [YOR081C] | -
glycerol-3-phosphate acyltransferase (18:1), lipid particle | glycerol 3-phosphate + 2 H+ + oleoyl-CoA => CoA + 1-acyl-sn-glycerol 3-phosphate (18:1) | cytoplasm | - | GPT2 [YKR067W] | -
1-acyl-sn-glycerol-3-phosphate acyltransferase (1-18:1, 2-18:1), lipid particle | oleoyl-CoA + 1-acyl-sn-glycerol 3-phosphate (18:1) => CoA + phosphatidate (1-18:1, 2-18:1) | cytoplasm | - | SLC1 [YDL052C] or TGL4 [YKR089C] or TGL5 [YOR081C] | -
dihydroxyacetone phosphate acyltransferase (16:0), lipid particle | dihydroxyacetone phosphate + 2 H+ + palmitoyl-CoA => CoA + acylglycerone phosphate (16:0) | cytoplasm | - | GPT2 [YKR067W] | -
dihydroxyacetone phosphate acyltransferase (16:1), lipid particle | dihydroxyacetone phosphate + 2 H+ + palmitoleoyl-CoA(4-) => CoA + acylglycerone phosphate (16:1) | cytoplasm | - | GPT2 [YKR067W] | -
dihydroxyacetone phosphate acyltransferase (18:0), lipid particle | dihydroxyacetone phosphate + 2 H+ + stearoyl-CoA => CoA + acylglycerone phosphate (18:0) | cytoplasm | - | GPT2 [YKR067W] | -
dihydroxyacetone phosphate acyltransferase (18:1), lipid particle | dihydroxyacetone phosphate + 2 H+ + oleoyl-CoA => CoA + acylglycerone phosphate (18:1) | cytoplasm | - | GPT2 [YKR067W] | -
lysoPA phosphatase (16:0), cytoplasm | H2O + 1-acyl-sn-glycerol 3-phosphate (16:0) => 2 H+ + phosphate + 1-monoglyceride (16:0) | cytoplasm | - | PHM8 [YER037W] | -
lysoPA phosphatase (16:1), cytoplasm | H2O + 1-acyl-sn-glycerol 3-phosphate (16:1) => 2 H+ + phosphate + 1-monoglyceride (16:1) | cytoplasm | - | PHM8 [YER037W] | -
lysoPA phosphatase (18:0), cytoplasm | H2O + 1-acyl-sn-glycerol 3-phosphate (18:0) => 2 H+ + phosphate + 1-monoglyceride (18:0) | cytoplasm | - | PHM8 [YER037W] | -
lysoPA phosphatase (18:1), cytoplasm | H2O + 1-acyl-sn-glycerol 3-phosphate (18:1) => 2 H+ + phosphate + 1-monoglyceride (18:1) | cytoplasm | - | PHM8 [YER037W] | -
lysoPA phosphatase (16:0), vacuolar membrane | H2O + 1-acyl-sn-glycerol 3-phosphate (16:0) => phosphate + 2 H+ + 1-monoglyceride (16:0) | cytoplasm | - | DPP1 [YDR284C] | -
lysoPA phosphatase (16:1), vacuolar membrane | H2O + 1-acyl-sn-glycerol 3-phosphate (16:1) => phosphate + 2 H+ + 1-monoglyceride (16:1) | cytoplasm | - | DPP1 [YDR284C] | -
lysoPA phosphatase (18:0), vacuolar membrane | H2O + 1-acyl-sn-glycerol 3-phosphate (18:0) => phosphate + 2 H+ + 1-monoglyceride (18:0) | cytoplasm | - | DPP1 [YDR284C] | -
lysoPA phosphatase (18:1), vacuolar membrane | H2O + 1-acyl-sn-glycerol 3-phosphate (18:1) => phosphate + 2 H+ + 1-monoglyceride (18:1) | cytoplasm | - | DPP1 [YDR284C] | -
lysoPA phosphatase (16:0), Golgi membrane | H2O + 1-acyl-sn-glycerol 3-phosphate (16:0) => phosphate + 2 H+ + 1-monoglyceride (16:0) | cytoplasm | - | LPP1 [YDR503C] | -
lysoPA phosphatase (16:1), Golgi membrane | H2O + 1-acyl-sn-glycerol 3-phosphate (16:1) => phosphate + 2 H+ + 1-monoglyceride (16:1) | cytoplasm | - | LPP1 [YDR503C] | -
lysoPA phosphatase (18:0), Golgi membrane | H2O + 1-acyl-sn-glycerol 3-phosphate (18:0) => phosphate + 2 H+ + 1-monoglyceride (18:0) | cytoplasm | - | LPP1 [YDR503C] | -
lysoPA phosphatase (18:1), Golgi membrane | H2O + 1-acyl-sn-glycerol 3-phosphate (18:1) => phosphate + 2 H+ + 1-monoglyceride (18:1) | cytoplasm | - | LPP1 [YDR503C] | -
TAG lipase (1-16:0, 2-16:1, 3-16:0), lipid particle | triglyceride (1-16:0, 2-16:1, 3-16:0) + H2O => H+ + palmitate + diglyceride (1-16:0, 2-16:1) | cytoplasm | - | LDH1 [YBR204C] or TGL4 [YKR089C] or TGL3 [YMR313C] or TGL5 [YOR081C] or ATG15 [YCR068W] | -
DAG lipase (1-16:0, 2-16:1), lipid particle | diglyceride (1-16:0, 2-16:1) + H2O => H+ + palmitoleate + 1-monoglyceride (16:0) | cytoplasm | - | TGL3 [YMR313C] | -
MAG lipase (1-16:0), lipid particle | H2O + 1-monoglyceride (16:0) => H+ + palmitate + glycerol | cytoplasm | - | YJU3 [YKL094W] | -
TAG lipase (1-16:0, 2-16:1, 3-16:1), lipid particle | triglyceride (1-16:0, 2-16:1, 3-16:1) + H2O => H+ + palmitoleate + diglyceride (1-16:0, 2-16:1) | cytoplasm | - | LDH1 [YBR204C] or TGL4 [YKR089C] or TGL3 [YMR313C] or TGL5 [YOR081C] | -
TAG lipase (1-16:0, 2-16:1, 3-18:0), lipid particle | triglyceride (1-16:0, 2-16:1, 3-18:0) + H2O => H+ + stearate + diglyceride (1-16:0, 2-16:1) | cytoplasm | - | LDH1 [YBR204C] or TGL4 [YKR089C] or TGL3 [YMR313C] or TGL5 [YOR081C] | -
TAG lipase (1-16:0, 2-16:1, 3-18:1), lipid particle | triglyceride (1-16:0, 2-16:1, 3-18:1) + H2O => H+ + oleate + diglyceride (1-16:0, 2-16:1) | cytoplasm | - | LDH1 [YBR204C] or TGL4 [YKR089C] or TGL3 [YMR313C] or TGL5 [YOR081C] | -
TAG lipase (1-16:1, 2-16:1, 3-16:0), lipid particle | triglyceride (1-16:1, 2-16:1, 3-16:0) + H2O => H+ + palmitate + diglyceride (1-16:1, 2-16:1) | cytoplasm | - | LDH1 [YBR204C] or TGL4 [YKR089C] or TGL3 [YMR313C] or TGL5 [YOR081C] | -
DAG lipase (1-16:1, 2-16:1), lipid particle | diglyceride (1-16:1, 2-16:1) + H2O => H+ + palmitoleate + 1-monoglyceride (16:1) | cytoplasm | - | ATG15 [YCR068W] or TGL3 [YMR313C] | -
MAG lipase (1-16:1), lipid particle | H2O + 1-monoglyceride (16:1) => H+ + palmitoleate + glycerol | cytoplasm | - | YJU3 [YKL094W] | -
TAG lipase (1-16:1, 2-16:1, 3-16:1), lipid particle | triglyceride (1-16:1, 2-16:1, 3-16:1) + H2O => H+ + palmitoleate + diglyceride (1-16:1, 2-16:1) | cytoplasm | - | LDH1 [YBR204C] or TGL4 [YKR089C] or TGL3 [YMR313C] or TGL5 [YOR081C] | -
TAG lipase (1-16:1, 2-16:1, 3-18:0), lipid particle | triglyceride (1-16:1, 2-16:1, 3-18:0) + H2O => H+ + stearate + diglyceride (1-16:1, 2-16:1) | cytoplasm | - | LDH1 [YBR204C] or TGL4 [YKR089C] or TGL3 [YMR313C] or TGL5 [YOR081C] | -
TAG lipase (1-16:1, 2-16:1, 3-18:1), lipid particle | triglyceride (1-16:1, 2-16:1, 3-18:1) + H2O => H+ + oleate + diglyceride (1-16:1, 2-16:1) | cytoplasm | - | LDH1 [YBR204C] or TGL4 [YKR089C] or TGL3 [YMR313C] or TGL5 [YOR081C] | -
TAG lipase (1-18:0, 2-16:1, 3-16:0), lipid particle | triglyceride (1-18:0, 2-16:1, 3-16:0) + H2O => H+ + palmitate + diglyceride (1-18:0, 2-16:1) | cytoplasm | - | LDH1 [YBR204C] or TGL4 [YKR089C] or TGL3 [YMR313C] or TGL5 [YOR081C] | -
DAG lipase (1-18:0, 2-16:1), lipid particle | diglyceride (1-18:0, 2-16:1) + H2O => H+ + palmitoleate + 1-monoglyceride (18:0) | cytoplasm | - | TGL3 [YMR313C] | -
MAG lipase (1-18:0), lipid particle | H2O + 1-monoglyceride (18:0) => H+ + stearate + glycerol | cytoplasm | - | YJU3 [YKL094W] | -
TAG lipase (1-18:0, 2-16:1, 3-16:1), lipid particle | triglyceride (1-18:0, 2-16:1, 3-16:1) + H2O => H+ + palmitoleate + diglyceride (1-18:0, 2-16:1) | cytoplasm | - | LDH1 [YBR204C] or TGL4 [YKR089C] or TGL3 [YMR313C] or TGL5 [YOR081C] | -
TAG lipase (1-18:0, 2-16:1, 3-18:0), lipid particle | triglyceride (1-18:0, 2-16:1, 3-18:0) + H2O => H+ + stearate + diglyceride (1-18:0, 2-16:1) | cytoplasm | - | LDH1 [YBR204C] or TGL4 [YKR089C] or TGL3 [YMR313C] or TGL5 [YOR081C] | -
TAG lipase (1-18:0, 2-16:1, 3-18:1), lipid particle | triglyceride (1-18:0, 2-16:1, 3-18:1) + H2O => H+ + oleate + diglyceride (1-18:0, 2-16:1) | cytoplasm | - | LDH1 [YBR204C] or TGL4 [YKR089C] or TGL3 [YMR313C] or TGL5 [YOR081C] | -
TAG lipase (1-18:1, 2-16:1, 3-16:0), lipid particle | triglyceride (1-18:1, 2-16:1, 3-16:0) + H2O => H+ + palmitate + diglyceride (1-18:1, 2-16:1) | cytoplasm | - | LDH1 [YBR204C] or TGL4 [YKR089C] or TGL3 [YMR313C] or TGL5 [YOR081C] | -
DAG lipase (1-18:1, 2-16:1), lipid particle | diglyceride (1-18:1, 2-16:1) + H2O => H+ + palmitoleate + 1-monoglyceride (18:1) | cytoplasm | - | TGL3 [YMR313C] | -
MAG lipase (1-18:1), lipid particle | H2O + 1-monoglyceride (18:1) => H+ + oleate + glycerol | cytoplasm | - | YJU3 [YKL094W] | -
TAG lipase (1-18:1, 2-16:1, 3-16:1), lipid particle | triglyceride (1-18:1, 2-16:1, 3-16:1) + H2O => H+ + palmitoleate + diglyceride (1-18:1, 2-16:1) | cytoplasm | - | LDH1 [YBR204C] or TGL4 [YKR089C] or TGL3 [YMR313C] or TGL5 [YOR081C] | -
TAG lipase (1-18:1, 2-16:1, 3-18:0), lipid particle | triglyceride (1-18:1, 2-16:1, 3-18:0) + H2O => H+ + stearate + diglyceride (1-18:1, 2-16:1) | cytoplasm | - | LDH1 [YBR204C] or TGL4 [YKR089C] or TGL3 [YMR313C] or TGL5 [YOR081C] | -
TAG lipase (1-18:1, 2-16:1, 3-18:1), lipid particle | triglyceride (1-18:1, 2-16:1, 3-18:1) + H2O => H+ + oleate + diglyceride (1-18:1, 2-16:1) | cytoplasm | - | LDH1 [YBR204C] or TGL4 [YKR089C] or TGL3 [YMR313C] or TGL5 [YOR081C] | -
TAG lipase (1-16:0, 2-18:1, 3-16:0), lipid particle | triglyceride (1-16:0, 2-18:1, 3-16:0) + H2O => H+ + palmitate + diglyceride (1-16:0, 2-18:1) | cytoplasm | - | LDH1 [YBR204C] or TGL4 [YKR089C] or TGL3 [YMR313C] or TGL5 [YOR081C] | -
DAG lipase (1-16:0, 2-18:1), lipid particle | diglyceride (1-16:0, 2-18:1) + H2O => H+ + oleate + 1-monoglyceride (16:0) | cytoplasm | - | TGL3 [YMR313C] | -
TAG lipase (1-16:0, 2-18:1, 3-16:1), lipid particle | triglyceride (1-16:0, 2-18:1, 3-16:1) + H2O => H+ + palmitoleate + diglyceride (1-16:0, 2-18:1) | cytoplasm | - | LDH1 [YBR204C] or TGL4 [YKR089C] or TGL3 [YMR313C] or TGL5 [YOR081C] | -
TAG lipase (1-16:0, 2-18:1, 3-18:0), lipid particle | triglyceride (1-16:0, 2-18:1, 3-18:0) + H2O => H+ + stearate + diglyceride (1-16:0, 2-18:1) | cytoplasm | - | LDH1 [YBR204C] or TGL4 [YKR089C] or TGL3 [YMR313C] or TGL5 [YOR081C] | -
TAG lipase (1-16:0, 2-18:1, 3-18:1), lipid particle | triglyceride (1-16:0, 2-18:1, 3-18:1) + H2O => H+ + oleate + diglyceride (1-16:0, 2-18:1) | cytoplasm | - | LDH1 [YBR204C] or TGL4 [YKR089C] or TGL3 [YMR313C] or TGL5 [YOR081C] | -
TAG lipase (1-16:1, 2-18:1, 3-16:0), lipid particle | triglyceride (1-16:1, 2-18:1, 3-16:0) + H2O => H+ + palmitate + diglyceride (1-16:1, 2-18:1) | cytoplasm | - | LDH1 [YBR204C] or TGL4 [YKR089C] or TGL3 [YMR313C] or TGL5 [YOR081C] | -
DAG lipase (1-16:1, 2-18:1), lipid particle | diglyceride (1-16:1, 2-18:1) + H2O => H+ + oleate + 1-monoglyceride (16:1) | cytoplasm | - | TGL3 [YMR313C] | -
TAG lipase (1-16:1, 2-18:1, 3-16:1), lipid particle | triglyceride (1-16:1, 2-18:1, 3-16:1) + H2O => H+ + palmitoleate + diglyceride (1-16:1, 2-18:1) | cytoplasm | - | LDH1 [YBR204C] or TGL4 [YKR089C] or TGL3 [YMR313C] or TGL5 [YOR081C] | -
TAG lipase (1-16:1, 2-18:1, 3-18:0), lipid particle | triglyceride (1-16:1, 2-18:1, 3-18:0) + H2O => H+ + stearate + diglyceride (1-16:1, 2-18:1) | cytoplasm | - | LDH1 [YBR204C] or TGL4 [YKR089C] or TGL3 [YMR313C] or TGL5 [YOR081C] | -
TAG lipase (1-16:1, 2-18:1, 3-18:1), lipid particle | triglyceride (1-16:1, 2-18:1, 3-18:1) + H2O => H+ + oleate + diglyceride (1-16:1, 2-18:1) | cytoplasm | - | LDH1 [YBR204C] or TGL4 [YKR089C] or TGL3 [YMR313C] or TGL5 [YOR081C] | -
TAG lipase (1-18:0, 2-18:1, 3-16:0), lipid particle | triglyceride (1-18:0, 2-18:1, 3-16:0) + H2O => H+ + palmitate + diglyceride (1-18:0, 2-18:1) | cytoplasm | - | LDH1 [YBR204C] or TGL4 [YKR089C] or TGL3 [YMR313C] or TGL5 [YOR081C] | -
DAG lipase (1-18:0, 2-18:1), lipid particle | diglyceride (1-18:0, 2-18:1) + H2O => H+ + oleate + 1-monoglyceride (18:0) | cytoplasm | - | TGL3 [YMR313C] | -
TAG lipase (1-18:0, 2-18:1, 3-16:1), lipid particle | triglyceride (1-18:0, 2-18:1, 3-16:1) + H2O => H+ + palmitoleate + diglyceride (1-18:0, 2-18:1) | cytoplasm | - | LDH1 [YBR204C] or TGL4 [YKR089C] or TGL3 [YMR313C] or TGL5 [YOR081C] | -
TAG lipase (1-18:0, 2-18:1, 3-18:0), lipid particle | triglyceride (1-18:0, 2-18:1, 3-18:0) + H2O => H+ + stearate + diglyceride (1-18:0, 2-18:1) | cytoplasm | - | LDH1 [YBR204C] or TGL4 [YKR089C] or TGL3 [YMR313C] or TGL5 [YOR081C] | -
TAG lipase (1-18:0, 2-18:1, 3-18:1), lipid particle | triglyceride (1-18:0, 2-18:1, 3-18:1) + H2O => H+ + oleate + diglyceride (1-18:0, 2-18:1) | cytoplasm | - | LDH1 [YBR204C] or TGL4 [YKR089C] or TGL3 [YMR313C] or TGL5 [YOR081C] | -
TAG lipase (1-18:1, 2-18:1, 3-16:0), lipid particle | triglyceride (1-18:1, 2-18:1, 3-16:0) + H2O => H+ + palmitate + diglyceride (1-18:1, 2-18:1) | cytoplasm | - | LDH1 [YBR204C] or TGL4 [YKR089C] or TGL3 [YMR313C] or TGL5 [YOR081C] | -
DAG lipase (1-18:1, 2-18:1), lipid particle | diglyceride (1-18:1, 2-18:1) + H2O => H+ + oleate + 1-monoglyceride (18:1) | cytoplasm | - | TGL3 [YMR313C] | -
TAG lipase (1-18:1, 2-18:1, 3-16:1), lipid particle | triglyceride (1-18:1, 2-18:1, 3-16:1) + H2O => H+ + palmitoleate + diglyceride (1-18:1, 2-18:1) | cytoplasm | - | LDH1 [YBR204C] or TGL4 [YKR089C] or TGL3 [YMR313C] or TGL5 [YOR081C] | -
TAG lipase (1-18:1, 2-18:1, 3-18:0), lipid particle | triglyceride (1-18:1, 2-18:1, 3-18:0) + H2O => H+ + stearate + diglyceride (1-18:1, 2-18:1) | cytoplasm | - | LDH1 [YBR204C] or TGL4 [YKR089C] or TGL3 [YMR313C] or TGL5 [YOR081C] | -
TAG lipase (1-18:1, 2-18:1, 3-18:1), lipid particle | triglyceride (1-18:1, 2-18:1, 3-18:1) + H2O => H+ + oleate + diglyceride (1-18:1, 2-18:1) | cytoplasm | - | LDH1 [YBR204C] or TGL4 [YKR089C] or TGL3 [YMR313C] or TGL5 [YOR081C] | -
lysoPE (1-16:0) oleoyl-CoA acyltransferase, lipid particle | oleoyl-CoA + 1-acylglycerophosphoethanolamine (16:0) => CoA + phosphatidylethanolamine (1-16:0, 2-18:1) | cytoplasm | - | TGL3 [YMR313C] | -
lysoPE (1-16:1) oleoyl-CoA acyltransferase, lipid particle | oleoyl-CoA + 1-acylglycerophosphoethanolamine (16:1) => CoA + phosphatidylethanolamine (1-16:1, 2-18:1) | cytoplasm | - | TGL3 [YMR313C] | -
lysoPE (1-18:0) oleoyl-CoA acyltransferase, lipid particle | oleoyl-CoA + 1-acylglycerophosphoethanolamine (18:0) => CoA + phosphatidylethanolamine (1-18:0, 2-18:1) | cytoplasm | - | TGL3 [YMR313C] | -
lysoPE (1-18:1) oleoyl-CoA acyltransferase, lipid particle | oleoyl-CoA + 1-acylglycerophosphoethanolamine (18:1) => CoA + phosphatidylethanolamine (1-18:1, 2-18:1) | cytoplasm | - | TGL3 [YMR313C] | -
acyl-CoA:sn-glycerol-3-phosphate 1-O-acyltransferase | Acyl-CoA + 1-acyl-sn-glycerol 3-phosphate <=> CoA + 1,2-diacyl-sn-glycerol 3-phosphate | cytoplasm | - | ICT1 [YLR099C] or LOA1 [YPR139C] | -
Glycerol-2-phosphate phosphohydrolase | H2O + glycerol 2-phosphate(2-) => glycerol + phosphate | cytoplasm | - | - | -
glycerol-1-phosphate phosphohydrolase | H2O + glycerol 1-phosphate => glycerol + phosphate | cytoplasm | - | GPP1 [YIL053W] or GPP2 [YER062C] | -
PA phosphatase (1-16:0, 2-16:1), vacuolar membrane | phosphatidate (1-16:0, 2-16:1) + H2O => phosphate + diglyceride (1-16:0, 2-16:1) + 2 H+ | cytoplasm | - | DPP1 [YDR284C] | -
PA phosphatase (1-16:0, 2-18:1), vacuolar membrane | H2O + phosphatidate (1-16:0, 2-18:1) => phosphate + diglyceride (1-16:0, 2-18:1) + 2 H+ | cytoplasm | - | DPP1 [YDR284C] | -
PA phosphatase (1-16:1, 2-16:1), vacuolar membrane | H2O + phosphatidate (1-16:1, 2-16:1) => phosphate + diglyceride (1-16:1, 2-16:1) + 2 H+ | cytoplasm | - | DPP1 [YDR284C] | -
PA phosphatase (1-16:1, 2-18:1), vacuolar membrane | H2O + phosphatidate (1-16:1, 2-18:1) => phosphate + diglyceride (1-16:1, 2-18:1) + 2 H+ | cytoplasm | - | DPP1 [YDR284C] | -
PA phosphatase (1-18:0, 2-16:1), vacuolar membrane | H2O + phosphatidate (1-18:0, 2-16:1) => phosphate + diglyceride (1-18:0, 2-16:1) + 2 H+ | cytoplasm | - | DPP1 [YDR284C] | -
PA phosphatase (1-18:0, 2-18:1), vacuolar membrane | H2O + phosphatidate (1-18:0, 2-18:1) => phosphate + diglyceride (1-18:0, 2-18:1) + 2 H+ | cytoplasm | - | DPP1 [YDR284C] | -
PA phosphatase (1-18:1, 2-16:1), vacuolar membrane | H2O + phosphatidate (1-18:1, 2-16:1) => phosphate + diglyceride (1-18:1, 2-16:1) + 2 H+ | cytoplasm | - | DPP1 [YDR284C] | -
PA phosphatase (1-18:1, 2-18:1), vacuolar membrane | H2O + phosphatidate (1-18:1, 2-18:1) => phosphate + diglyceride (1-18:1, 2-18:1) + 2 H+ | cytoplasm | - | DPP1 [YDR284C] | -
PA phosphatase (1-16:0, 2-16:1), Golgi membrane | phosphatidate (1-16:0, 2-16:1) + H2O => phosphate + diglyceride (1-16:0, 2-16:1) + 2 H+ | cytoplasm | - | LPP1 [YDR503C] | -
PA phosphatase (1-16:0, 2-18:1), Golgi membrane | H2O + phosphatidate (1-16:0, 2-18:1) => phosphate + diglyceride (1-16:0, 2-18:1) + 2 H+ | cytoplasm | - | LPP1 [YDR503C] | -
PA phosphatase (1-16:1, 2-16:1), Golgi membrane | H2O + phosphatidate (1-16:1, 2-16:1) => phosphate + diglyceride (1-16:1, 2-16:1) + 2 H+ | cytoplasm | - | LPP1 [YDR503C] | -
PA phosphatase (1-16:1, 2-18:1), Golgi membrane | H2O + phosphatidate (1-16:1, 2-18:1) => phosphate + diglyceride (1-16:1, 2-18:1) + 2 H+ | cytoplasm | - | LPP1 [YDR503C] | -
PA phosphatase (1-18:0, 2-16:1), Golgi membrane | H2O + phosphatidate (1-18:0, 2-16:1) => phosphate + diglyceride (1-18:0, 2-16:1) + 2 H+ | cytoplasm | - | LPP1 [YDR503C] | -
PA phosphatase (1-18:0, 2-18:1), Golgi membrane | H2O + phosphatidate (1-18:0, 2-18:1) => phosphate + diglyceride (1-18:0, 2-18:1) + 2 H+ | cytoplasm | - | LPP1 [YDR503C] | -
PA phosphatase (1-18:1, 2-16:1), Golgi membrane | H2O + phosphatidate (1-18:1, 2-16:1) => phosphate + diglyceride (1-18:1, 2-16:1) + 2 H+ | cytoplasm | - | LPP1 [YDR503C] | -
PA phosphatase (1-18:1, 2-18:1), Golgi membrane | H2O + phosphatidate (1-18:1, 2-18:1) => phosphate + diglyceride (1-18:1, 2-18:1) + 2 H+ | cytoplasm | - | LPP1 [YDR503C] | -
DGPP phosphatase (1-16:0, 2-16:1), vacuolar membrane | H2O + 1,2-diacylglycerol 3-diphosphate (1-16:0, 2-16:1) => phosphatidate (1-16:0, 2-16:1) + phosphate + 2 H+ | cytoplasm | - | DPP1 [YDR284C] | -
PA kinase (1-16:0, 2-16:1), vacuolar membrane | phosphatidate (1-16:0, 2-16:1) + H+ + ATP <=> ADP + 1,2-diacylglycerol 3-diphosphate (1-16:0, 2-16:1) | cytoplasm | - | - | -
DGPP phosphatase (1-16:1, 2-16:1), vacuolar membrane | H2O + 1,2-diacylglycerol 3-diphosphate (1-16:1, 2-16:1) => phosphate + phosphatidate (1-16:1, 2-16:1) + 2 H+ | cytoplasm | - | DPP1 [YDR284C] | -
PA kinase (1-16:1, 2-16:1), vacuolar membrane | phosphatidate (1-16:1, 2-16:1) + H+ + ATP <=> ADP + 1,2-diacylglycerol 3-diphosphate (1-16:1, 2-16:1) | cytoplasm | - | - | -
DGPP phosphatase (1-18:0, 2-16:1), vacuolar membrane | H2O + 1,2-diacylglycerol 3-diphosphate (1-18:0, 2-16:1) => phosphate + phosphatidate (1-18:0, 2-16:1) + 2 H+ | cytoplasm | - | DPP1 [YDR284C] | -
PA kinase (1-18:0, 2-16:1), vacuolar membrane | phosphatidate (1-18:0, 2-16:1) + H+ + ATP <=> ADP + 1,2-diacylglycerol 3-diphosphate (1-18:0, 2-16:1) | cytoplasm | - | - | -
DGPP phosphatase (1-18:1, 2-16:1), vacuolar membrane | H2O + 1,2-diacylglycerol 3-diphosphate (1-18:1, 2-16:1) => phosphate + phosphatidate (1-18:1, 2-16:1) + 2 H+ | cytoplasm | - | DPP1 [YDR284C] | -
PA kinase (1-18:1, 2-16:1), vacuolar membrane | phosphatidate (1-18:1, 2-16:1) + H+ + ATP <=> ADP + 1,2-diacylglycerol 3-diphosphate (1-18:1, 2-16:1) | cytoplasm | - | - | -
DGPP phosphatase (1-16:0, 2-18:1), vacuolar membrane | H2O + 1,2-diacylglycerol 3-diphosphate (1-16:0, 2-18:1) => phosphate + phosphatidate (1-16:0, 2-18:1) + 2 H+ | cytoplasm | - | DPP1 [YDR284C] | -
PA kinase (1-16:0, 2-18:1), vacuolar membrane | phosphatidate (1-16:0, 2-18:1) + H+ + ATP <=> ADP + 1,2-diacylglycerol 3-diphosphate (1-16:0, 2-18:1) | cytoplasm | - | - | -
DGPP phosphatase (1-16:1, 2-18:1), vacuolar membrane | H2O + 1,2-diacylglycerol 3-diphosphate (1-16:1, 2-18:1) => phosphate + phosphatidate (1-16:1, 2-18:1) + 2 H+ | cytoplasm | - | DPP1 [YDR284C] | -
PA kinase (1-16:1, 2-18:1), vacuolar membrane | phosphatidate (1-16:1, 2-18:1) + H+ + ATP <=> ADP + 1,2-diacylglycerol 3-diphosphate (1-16:1, 2-18:1) | cytoplasm | - | - | -
DGPP phosphatase (1-18:0, 2-18:1), vacuolar membrane | H2O + 1,2-diacylglycerol 3-diphosphate (1-18:0, 2-18:1) => phosphate + phosphatidate (1-18:0, 2-18:1) + 2 H+ | cytoplasm | - | DPP1 [YDR284C] | -
PA kinase (1-18:0, 2-18:1), vacuolar membrane | phosphatidate (1-18:0, 2-18:1) + H+ + ATP <=> ADP + 1,2-diacylglycerol 3-diphosphate (1-18:0, 2-18:1) | cytoplasm | - | - | -
DGPP phosphatase (1-18:1, 2-18:1), vacuolar membrane | H2O + 1,2-diacylglycerol 3-diphosphate (1-18:1, 2-18:1) => phosphate + phosphatidate (1-18:1, 2-18:1) + 2 H+ | cytoplasm | - | DPP1 [YDR284C] | -
PA kinase (1-18:1, 2-18:1), vacuolar membrane | phosphatidate (1-18:1, 2-18:1) + H+ + ATP <=> ADP + 1,2-diacylglycerol 3-diphosphate (1-18:1, 2-18:1) | cytoplasm | - | - | -
DGPP phosphatase (1-16:0, 2-16:1), Golgi membrane | H2O + 1,2-diacylglycerol 3-diphosphate (1-16:0, 2-16:1) => phosphatidate (1-16:0, 2-16:1) + phosphate + 2 H+ | cytoplasm | - | LPP1 [YDR503C] | -
PA kinase (1-16:0, 2-16:1), Golgi membrane | phosphatidate (1-16:0, 2-16:1) + H+ + ATP <=> ADP + 1,2-diacylglycerol 3-diphosphate (1-16:0, 2-16:1) | cytoplasm | - | - | -
DGPP phosphatase (1-16:1, 2-16:1), Golgi membrane | H2O + 1,2-diacylglycerol 3-diphosphate (1-16:1, 2-16:1) => phosphate + phosphatidate (1-16:1, 2-16:1) + 2 H+ | cytoplasm | - | LPP1 [YDR503C] | -
PA kinase (1-16:1, 2-16:1), Golgi membrane | phosphatidate (1-16:1, 2-16:1) + H+ + ATP <=> ADP + 1,2-diacylglycerol 3-diphosphate (1-16:1, 2-16:1) | cytoplasm | - | - | -
DGPP phosphatase (1-18:0, 2-16:1), Golgi membrane | H2O + 1,2-diacylglycerol 3-diphosphate (1-18:0, 2-16:1) => phosphate + phosphatidate (1-18:0, 2-16:1) + 2 H+ | cytoplasm | - | LPP1 [YDR503C] | -
PA kinase (1-18:0, 2-16:1), Golgi membrane | phosphatidate (1-18:0, 2-16:1) + H+ + ATP <=> ADP + 1,2-diacylglycerol 3-diphosphate (1-18:0, 2-16:1) | cytoplasm | - | - | -
DGPP phosphatase (1-18:1, 2-16:1), Golgi membrane | H2O + 1,2-diacylglycerol 3-diphosphate (1-18:1, 2-16:1) => phosphate + phosphatidate (1-18:1, 2-16:1) + 2 H+ | cytoplasm | - | LPP1 [YDR503C] | -
PA kinase (1-18:1, 2-16:1), Golgi membrane | phosphatidate (1-18:1, 2-16:1) + H+ + ATP <=> ADP + 1,2-diacylglycerol 3-diphosphate (1-18:1, 2-16:1) | cytoplasm | - | - | -
DGPP phosphatase (1-16:0, 2-18:1), Golgi membrane | H2O + 1,2-diacylglycerol 3-diphosphate (1-16:0, 2-18:1) => phosphate + phosphatidate (1-16:0, 2-18:1) + 2 H+ | cytoplasm | - | LPP1 [YDR503C] | -
PA kinase (1-16:0, 2-18:1), Golgi membrane | phosphatidate (1-16:0, 2-18:1) + H+ + ATP <=> ADP + 1,2-diacylglycerol 3-diphosphate (1-16:0, 2-18:1) | cytoplasm | - | - | -
DGPP phosphatase (1-16:1, 2-18:1), Golgi membrane | H2O + 1,2-diacylglycerol 3-diphosphate (1-16:1, 2-18:1) => phosphate + phosphatidate (1-16:1, 2-18:1) + 2 H+ | cytoplasm | - | LPP1 [YDR503C] | -
PA kinase (1-16:1, 2-18:1), Golgi membrane | phosphatidate (1-16:1, 2-18:1) + H+ + ATP <=> ADP + 1,2-diacylglycerol 3-diphosphate (1-16:1, 2-18:1) | cytoplasm | - | - | -
DGPP phosphatase (1-18:0, 2-18:1), Golgi membrane | H2O + 1,2-diacylglycerol 3-diphosphate (1-18:0, 2-18:1) => phosphate + phosphatidate (1-18:0, 2-18:1) + 2 H+ | cytoplasm | - | LPP1 [YDR503C] | -
PA kinase (1-18:0, 2-18:1), Golgi membrane | phosphatidate (1-18:0, 2-18:1) + H+ + ATP <=> ADP + 1,2-diacylglycerol 3-diphosphate (1-18:0, 2-18:1) | cytoplasm | - | - | -
DGPP phosphatase (1-18:1, 2-18:1), Golgi membrane | H2O + 1,2-diacylglycerol 3-diphosphate (1-18:1, 2-18:1) => phosphate + phosphatidate (1-18:1, 2-18:1) + 2 H+ | cytoplasm | - | LPP1 [YDR503C] | -
PA kinase (1-18:1, 2-18:1), Golgi membrane | phosphatidate (1-18:1, 2-18:1) + H+ + ATP <=> ADP + 1,2-diacylglycerol 3-diphosphate (1-18:1, 2-18:1) | cytoplasm | - | - | -

Subsystem: Glycerolipid metabolism